A KEGG organism pathway
Organism: Kitasatospora sp. NA04385 (Prokaryotes > Bacteria > Actinomycetota > Kitasatospora)
Derived from the reference map by orthology, which does not show that the pathway is active here.
Only part of this genome's gene assignments is listed here.

Genes:
* ligA (HUT16_23575): DNA ligase (NAD+) [K01972; EC 6.5.1.2]
* ligA (HUT16_33635): DNA ligase (NAD+) [K01972; EC 6.5.1.2]
* polA (HUT16_08640): DNA polymerase I [K02335; EC 2.7.7.7]
* pcrA (HUT16_13410): DNA helicase PcrA [K03657; EC 5.6.2.4]
* uvrB (HUT16_25760): excinuclease ABC subunit B [K03702]
* uvrC (HUT16_25795): excinuclease ABC subunit C [K03703]
* mfd (HUT16_21485): transcription-repair coupling factor (superfamily II helicase) [K03723; EC 5.6.2.4]

This pathway is Nucleotide excision repair - Kitasatospora sp. NA04385.
KEGG pathway kis03420
Class: Genetic Information Processing > Replication and repair
